Carbohydrates and related molecules in an organism or community that the file does not name
Subsystem of GCF_022693475.1 (pascalaldo/bigg_models_data), a genome-scale metabolic model of an organism or community that the file does not name. It holds 9 reactions and 7 genes.
The model file names no subsystems; reactions are grouped by the subsystem or pathway that their identifiers have in BiGG, VMH, KEGG or MetaCyc, so a group may be only a fragment of its pathway.

1. Arabinose reductase, EC 1.1.1.2, 1.1.1.21
   L-Arabinose + H+ + NADPH <=> L Arabinitol + NADP+  (cytosol)
   Genes: CLOINNGCF_022693475_08690

2. Beta glucosidase  cellobiose, EC 3.2.1.21, 3.2.1.74
   Cellobiose + H2O => 2 D-Glucose  (extracellular space)
   Genes: CLOINNGCF_022693475_10290 or CLOINNGCF_022693475_15425

3. Beta glucosidase  methyl alpha D glucoside, EC 3.2.1.21
   H2O + Alpha Methyl D glucoside => D-Glucose + Methanol  (extracellular space)
   Genes: CLOINNGCF_022693475_15425

4. Beta glucosidase, EC 3.2.1.21
   H2O + Beta Methylglucoside => D-Glucose + Methanol  (extracellular space)
   Genes: CLOINNGCF_022693475_15425

5. Glyoxalate carboligase, EC 4.1.1.47
   2 Glyoxylate + H+ => 2 Hydroxy 3 oxopropanoate + CO2  (cytosol)

6. 2 hydroxy 3 oxopropionate reductase  NAD, EC 1.1.1.60
   (R)-Glycerate + NAD+ <=> 2 Hydroxy 3 oxopropanoate + H+ + NADH  (cytosol)
   Genes: CLOINNGCF_022693475_08235

7. Inositol catabolic reactions  lumped
   2-Inosose + ATP => ADP + Dihydroxyacetone phosphate + 2 H+ + Malonate semialdehyde  (cytosol)
   Genes: CLOINNGCF_022693475_15330

8. B phosphoglucomutase, EC 5.4.2.6
   Beta D glucose 6 phosphate <=> Beta D Glucose 1 phosphate  (cytosol)
   Genes: CLOINNGCF_022693475_15460

9. Salicin 6 phosphate glucohydrolase, EC 3.2.1.86
   H2O + Salicin 6-phosphate => 2 Hydroxymethyl phenol + D-Glucose 6-phosphate  (cytosol)
   Genes: CLOINNGCF_022693475_15425 or CLOINNGCF_022693475_15780 or (CLOINNGCF_022693475_15425 and CLOINNGCF_022693475_15780)